Arnold2014_fum2_Cold_Loopless_tpt1 (HAHerrmann/FluxSamplingCol0Fum2): tricarboxylic acid cycle, glyoxylate cycle
Organism: Arabidopsis thaliana
4 reactions and 8 genes.

reaction | equation | compartment | EC | gene rule | PMID
MalDH1_m: Mal dehydrogenase | Malate + NAD+ ⇌ Oxaloacetate + H+, proton + NADH | mitochondrion | 1.1.1.37 | mMDH1 [AT1G53240] or MDH [AT3G47520] or mMDH2 [AT3G15020] | -
CitS_m: Cit synthase | Acetyl-Coenzyme A + Oxaloacetate + H2O, water → Citrate + H+, proton + CoA | mitochondrion | 2.3.3.1 | ATCS [AT2G44350] or CSY5 [AT3G60100] | - Closed in the default model.
cACNDHA_m: Aconitase dehydration | Citrate → H2O, water + cis-Aconitate | mitochondrion | 4.2.1.3 | ACO1 [AT4G35830] or ACO3 [AT2G05710] or ACO2 [AT4G26970] | - Closed in the default model.
cACNHA_m: Aconitase hydration | H2O, water + cis-Aconitate → Isocitrate | mitochondrion | 4.2.1.3 | ACO1 [AT4G35830] or ACO3 [AT2G05710] or ACO2 [AT4G26970] | - Closed in the default model.

Genes: ATCS, CSY5, ACO1, ACO3, ACO2, mMDH1, MDH, mMDH2